A KEGG organism pathway
Organism: Haloarcula hispanica N601 (Prokaryotes > Archaea > Methanobacteriota > Haloarcula) (part 2 of 2)
Derived from the reference map by orthology, which does not show that the pathway is active here.

Further reactions
* Acetate <=> Acetyl-CoA. ATP + Acetate + CoA <=> AMP + Diphosphate + Acetyl-CoA (R00235, EC 6.2.1.1). Catalysed by acetyl-CoA synthetase: HISP_02490, HISP_02500, HISP_06680, HISP_09835, HISP_16860, HISP_17100.
* Formate + Tetrahydrofolate <=> 10-Formyltetrahydrofolate. Tetrahydrofolate + Formate + ATP <=> ADP + Orthophosphate + 10-Formyltetrahydrofolate (R00943, EC 6.3.4.3). Catalysed by formate--tetrahydrofolate ligase: HISP_19110.
* 10-Formyltetrahydrofolate <=> 5,10-Methenyltetrahydrofolate. 5,10-Methenyltetrahydrofolate + H2O <=> 10-Formyltetrahydrofolate + H+ (R01655, EC 3.5.4.9). Catalysed by methylenetetrahydrofolate dehydrogenase (NADP+) / methenyltetrahydrofolate cyclohydrolase: HISP_08280, HISP_19295.
* 5,10-Methenyltetrahydrofolate <=> 5,10-Methylenetetrahydrofolate. 5,10-Methylenetetrahydrofolate + NADP+ <=> 5,10-Methenyltetrahydrofolate + NADPH (R01220, EC 1.5.1.5). Catalysed by methylenetetrahydrofolate dehydrogenase (NADP+) / methenyltetrahydrofolate cyclohydrolase: HISP_08280, HISP_19295.
* 5,10-Methylenetetrahydrofolate <=> 5-Methyltetrahydrofolate. 5-Methyltetrahydrofolate + NAD+ <=> 5,10-Methylenetetrahydrofolate + NADH + H+ (R07168, EC 1.5.1.54). Catalysed by methylenetetrahydrofolate reductase (NADH): HISP_19175.
* (2R)-O-Phospho-3-sulfolactate <=> (2R)-3-Sulfolactate. (2R)-O-Phospho-3-sulfolactate + H2O <=> (2R)-3-Sulfolactate + Orthophosphate (R05789, EC 3.1.3.71). Catalysed by 2-phosphosulfolactate phosphatase: HISP_17350.
* (2R)-3-Sulfolactate <=> 3-Sulfopyruvate. (2R)-3-Sulfolactate + NAD+ <=> 3-Sulfopyruvate + NADH + H+ (R07136, EC 1.1.1.37). Catalysed by malate dehydrogenase: HISP_15790.
* (S)-Malate <=> Pyruvate + CO2. (S)-Malate + NADP+ <=> Pyruvate + CO2 + NADPH + H+ (R00216, EC 1.1.1.40). Catalysed by malate dehydrogenase (oxaloacetate-decarboxylating)(NADP+): HISP_11635.
* 3'-Phosphoadenylyl sulfate <=> Sulfite. Thioredoxin + 3'-Phosphoadenylyl sulfate <=> Thioredoxin disulfide + Sulfite + Adenosine 3',5'-bisphosphate (R02021, EC 1.8.4.8). Catalysed by phosphoadenosine phosphosulfate reductase: HISP_06695.
* 2-Oxo-2,3-dihydrofuran-5-acetate <=> 3-Oxoadipate. 2-Oxo-2,3-dihydrofuran-5-acetate + H2O <=> 3-Oxoadipate (R02991, EC 3.1.1.24). Catalysed by 3-oxoadipate enol-lactonase: HISP_15170.
* Nitrate <=> Nitrite. Nitrate + Hydroquinone <=> Nitrite + Quinone + H2O (R09497, EC 1.7.5.1). Catalysed by nitrate reductase / nitrite oxidoreductase, alpha subunit: HISP_09175, HISP_17305; nitrate reductase / nitrite oxidoreductase, beta subunit: HISP_09180, HISP_17300.
* Thiosulfate <=> Tetrathionate. 2 Thiosulfate + Decylubiquinone <=> Tetrathionate + Decylubiquinol (R07177, EC 1.8.5.2). Catalysed by thiosulfate dehydrogenase (quinone) large subunit: HISP_07310.
* (Z)-But-2-ene-1,2,3-tricarboxylate <=> (2S,3R)-3-Hydroxybutane-1,2,3-tricarboxylate. (2S,3R)-3-Hydroxybutane-1,2,3-tricarboxylate <=> (Z)-But-2-ene-1,2,3-tricarboxylate + H2O (R04425, EC 4.2.1.99). Catalysed by aconitate hydratase A / 2-methylisocitrate dehydratase: HISP_13430.
* Acetaldehyde <=> Acetate. Acetaldehyde + NAD+ + H2O <=> Acetate + NADH + H+ (R00710, EC 1.2.1.3). Catalysed by aldehyde dehydrogenase (NAD+): HISP_04880, HISP_12640, HISP_14760, HISP_17025.
* Acetate <=> Acetyl-CoA. ATP + Acetate + CoA <=> ADP + Acetyl-CoA + Orthophosphate (R00229, EC 6.2.1.13). Catalysed by acetate---CoA ligase (ADP-forming): HISP_07790.
* Pyruvate <=> Phosphoenolpyruvate. ATP + Pyruvate <=> ADP + Phosphoenolpyruvate (R00200, EC 2.7.1.40). Catalysed by pyruvate kinase: HISP_06425.
* Phosphoenolpyruvate <=> Enolpyruvoyl-2-diphospho-5'-guanosine. Phosphoenolpyruvate + GTP <=> Enolpyruvoyl-2-diphospho-5'-guanosine + Diphosphate (R12646, EC 2.7.7.105). Catalysed by 2-phospho-L-lactate/phosphoenolpyruvate guanylyltransferase: HISP_02700.
* Enolpyruvoyl-2-diphospho-5'-guanosine + 7,8-Didemethyl-8-hydroxy-5-deazariboflavin <=> Dehydro coenzyme F420-0. Enolpyruvoyl-2-diphospho-5'-guanosine + 7,8-Didemethyl-8-hydroxy-5-deazariboflavin <=> GMP + Dehydro coenzyme F420-0 (R12648, EC 2.7.8.28). Catalysed by LPPG:FO 2-phospho-L-lactate transferase: HISP_04195.
* Pyruvate <=> Acetyl-CoA. Pyruvate + CoA + NAD+ <=> Acetyl-CoA + CO2 + NADH + H+ (R00209, EC 1.2.1.104). Catalysed by pyruvate dehydrogenase E1 component subunit alpha: HISP_01170, HISP_04645, HISP_16800; pyruvate dehydrogenase E1 component subunit beta: HISP_01165, HISP_16795; dihydrolipoyl dehydrogenase: HISP_01150, HISP_16785; pyruvate dehydrogenase E2 component (dihydrolipoyllysine-residue acetyltransferase): HISP_01160, HISP_16790.
* Succinate semialdehyde <=> Succinate. Succinate semialdehyde + NAD+ + H2O <=> Succinate + NADH + H+ (R00713, EC 1.2.1.16). Catalysed by succinate-semialdehyde dehydrogenase / glutarate-semialdehyde dehydrogenase: HISP_16870.
* Succinate semialdehyde <=> Succinate. Succinate semialdehyde + NADP+ + H2O <=> Succinate + NADPH + H+ (R00714, EC 1.2.1.16, 1.2.1.79). Catalysed by succinate-semialdehyde dehydrogenase / glutarate-semialdehyde dehydrogenase: HISP_16870.
* (S)-3-Hydroxybutanoyl-CoA <=> Acetoacetyl-CoA. (S)-3-Hydroxybutanoyl-CoA + NADP+ <=> Acetoacetyl-CoA + NADPH + H+ (R01976, EC 1.1.1.157). Catalysed by 3-hydroxybutyryl-CoA dehydrogenase: HISP_05185, HISP_07250, HISP_16990.
* L-Glutamate <=> L-Glutamine. 2 L-Glutamate + 2 Oxidized ferredoxin <=> L-Glutamine + 2-Oxoglutarate + 2 Reduced ferredoxin + 2 H+ (R00021, EC 1.4.7.1). Catalysed by glutamate synthase (ferredoxin): HISP_04735.
* L-Glutamate <=> 2-Oxoglutarate. L-Glutamate + NAD+ + H2O <=> 2-Oxoglutarate + Ammonia + NADH + H+ (R00243, EC 1.4.1.3). Catalysed by glutamate dehydrogenase (NAD(P)+): HISP_07275, HISP_18320, HISP_18335.
* 2-Oxoglutarate <=> Succinyl-CoA. 2-Oxoglutarate + CoA + NAD+ <=> Succinyl-CoA + CO2 + NADH + H+ (R08549, EC 1.2.1.105). Catalysed by dihydrolipoyl dehydrogenase: HISP_01150, HISP_16785.
* 4-Aminobutanoate <=> Succinate semialdehyde. 4-Aminobutanoate + 2-Oxoglutarate <=> Succinate semialdehyde + L-Glutamate (R01648, EC 2.6.1.19). Catalysed by 4-aminobutyrate aminotransferase: HISP_06350.
* L-Glutamate <=> L-Glutamyl-tRNA(Glu). tRNA(Glu) + L-Glutamate + ATP <=> L-Glutamyl-tRNA(Glu) + Diphosphate + AMP (R05578, EC 6.1.1.17). Catalysed by glutamyl-tRNA synthetase: HISP_04345.
* L-Glutamyl-tRNA(Glu) <=> (S)-4-Amino-5-oxopentanoate. L-Glutamyl-tRNA(Glu) + NADPH + H+ <=> (S)-4-Amino-5-oxopentanoate + tRNA(Glu) + NADP+ (R04109, EC 1.2.1.70). Catalysed by glutamyl-tRNA reductase: HISP_11425.
* (S)-4-Amino-5-oxopentanoate <=> 5-Aminolevulinate. 5-Aminolevulinate <=> (S)-4-Amino-5-oxopentanoate (R02272, EC 5.4.3.8). Catalysed by glutamate-1-semialdehyde 2,1-aminomutase: HISP_15500.
* 5-Aminolevulinate <=> Porphobilinogen. 2 5-Aminolevulinate <=> Porphobilinogen + 2 H2O (R00036, EC 4.2.1.24). Catalysed by porphobilinogen synthase: HISP_15410.
* Porphobilinogen <=> Hydroxymethylbilane. 4 Porphobilinogen + H2O <=> Hydroxymethylbilane + 4 Ammonia (R00084, EC 2.5.1.61). Catalysed by hydroxymethylbilane synthase: HISP_01785.
* Hydroxymethylbilane <=> Uroporphyrinogen III. Hydroxymethylbilane <=> Uroporphyrinogen III + H2O (R03165, EC 4.2.1.75). Catalysed by uroporphyrinogen-III synthase: HISP_01795.
* Uroporphyrinogen III <=> Precorrin 2. 2 S-Adenosyl-L-methionine + Uroporphyrinogen III <=> 2 S-Adenosyl-L-homocysteine + Precorrin 2 (R03194, EC 2.1.1.107). Catalysed by uroporphyrin-III C-methyltransferase: HISP_01790.
* 3-Phospho-D-glycerate <=> 3-Phosphonooxypyruvate. 3-Phospho-D-glycerate + NAD+ <=> 3-Phosphonooxypyruvate + NADH + H+ (R01513, EC 1.1.1.95). Catalysed by D-3-phosphoglycerate dehydrogenase / 2-oxoglutarate reductase: HISP_11675, HISP_12975, HISP_15755.
* Glycerone phosphate <=> Methylglyoxal. Glycerone phosphate <=> Methylglyoxal + Orthophosphate (R01016, EC 4.2.3.3). Catalysed by methylglyoxal synthase: HISP_13450.
* D-Ribose 5-phosphate <=> 5-Phospho-alpha-D-ribose 1-diphosphate. ATP + D-Ribose 5-phosphate <=> AMP + 5-Phospho-alpha-D-ribose 1-diphosphate (R01049, EC 2.7.6.1). Catalysed by ribose-phosphate pyrophosphokinase: HISP_15515.
* L-Serine <=> O-Acetyl-L-serine. L-Serine + Acetyl-CoA <=> O-Acetyl-L-serine + CoA (R00586, EC 2.3.1.30). Catalysed by serine O-acetyltransferase: HISP_08640, HISP_19285.
* Hydrogen sulfide + O-Acetyl-L-serine <=> Acetate + L-Cysteine. O-Acetyl-L-serine + Hydrogen sulfide <=> L-Cysteine + Acetate (R00897, EC 2.5.1.47). Catalysed by cysteine synthase: HISP_04580, HISP_09335.
* L-Serine <=> 5,10-Methylenetetrahydromethanopterin. L-Serine + 5,6,7,8-Tetrahydromethanopterin <=> 5,10-Methylenetetrahydromethanopterin + Glycine + H2O (R09099, EC 2.1.2.1). Catalysed by glycine hydroxymethyltransferase: glyA.
* 2-Phospho-D-glycerate <=> 3-Phospho-D-glycerate (R01518, EC 5.4.2.12). Catalysed by 2,3-bisphosphoglycerate-independent phosphoglycerate mutase: HISP_03260.
* alpha-D-Glucose 6-phosphate <=> beta-D-Fructose 6-phosphate (R02740, EC 5.3.1.9). Catalysed by glucose-6-phosphate isomerase: HISP_02405.
* Formate <=> CO2. Formate + NAD+ <=> H+ + CO2 + NADH (R00519, EC 1.17.1.9). Catalysed by formate dehydrogenase major subunit: HISP_09790, HISP_19340; formate dehydrogenase iron-sulfur subunit: HISP_09795.
* Formate <=> CO2. Formate + Coenzyme F420 <=> CO2 + Reduced coenzyme F420 (R10797, EC 1.17.98.3). Catalysed by formate dehydrogenase (coenzyme F420) alpha subunit: HISP_18370.
* 2,3-Dihydroxytoluene <=> 2-Hydroxy-6-keto-2,4-heptadienoate. 2,3-Dihydroxytoluene + Oxygen <=> 2-Hydroxy-6-keto-2,4-heptadienoate (R04089, EC 1.13.11.2). Catalysed by catechol 2,3-dioxygenase: HISP_09010.
* L-Aspartate 4-semialdehyde <=> (2S,4S)-4-Hydroxy-2,3,4,5-tetrahydrodipicolinate. L-Aspartate 4-semialdehyde + Pyruvate <=> (2S,4S)-4-Hydroxy-2,3,4,5-tetrahydrodipicolinate + H2O (R10147, EC 4.3.3.7). Catalysed by 4-hydroxy-tetrahydrodipicolinate synthase: HISP_04900, HISP_08105.
* 3-Oxopimeloyl-CoA <=> Glutaryl-CoA. 3-Oxopimeloyl-CoA + CoA <=> Glutaryl-CoA + Acetyl-CoA (R05586, EC 2.3.1.16). Catalysed by acetyl-CoA acyltransferase: HISP_00555, HISP_16995.
* Urea <=> HCO3- + Ammonia. Urea + 2 H2O <=> HCO3- + 2 Ammonia (R13420, EC 3.5.1.5). Catalysed by urease subunit alpha: ureC (HISP_18560); urease subunit beta: HISP_18565; urease subunit gamma: HISP_18555.
* Ammonia <=> L-Glutamine. ATP + L-Glutamate + Ammonia <=> ADP + Orthophosphate + L-Glutamine (R00253, EC 6.3.1.2). Catalysed by glutamine synthetase: HISP_00400.
* Dimethyl sulfide <=> Dimethyl sulfoxide. Dimethyl sulfide + Menaquinone + H2O <=> Dimethyl sulfoxide + Menaquinol (R09501, EC 1.8.5.3). Catalysed by dimethyl sulfoxide reductase iron-sulfur subunit: HISP_09225; dimethyl sulfoxide reductase membrane subunit: HISP_09220; anaerobic dimethyl sulfoxide reductase subunit A: HISP_09230.
* Acrylic acid <=> Acrylamide. Acrylic acid + Ammonia <=> Acrylamide + H2O (R05551, EC 3.5.1.4). Catalysed by amidase: HISP_17325.
* Hydrogen sulfide <=> Polysulfide. n Hydrogen sulfide + n Quinone <=> Polysulfide + n Hydroquinone (R10152, EC 1.8.5.4). Catalysed by sulfide:quinone oxidoreductase: HISP_18490.
* Hydrogen sulfide <=> Sulfur. Hydrogen sulfide + NAD+ <=> Sulfur + NADH + H+ (R10419, EC 1.8.1.18). Catalysed by CoA-dependent NAD(P)H sulfur oxidoreductase: HISP_18435.
* Hydrogen sulfide <=> Sulfur. Hydrogen sulfide + NADP+ <=> Sulfur + NADPH + H+ (R10438, EC 1.8.1.18). Catalysed by CoA-dependent NAD(P)H sulfur oxidoreductase: HISP_18435.
* Methanethiol <=> Hydrogen sulfide. Methanethiol + Oxygen + H2O <=> Hydrogen sulfide + Formaldehyde + Hydrogen peroxide (R01851, EC 1.8.3.4). Catalysed by methanethiol oxidase: HISP_13500.
* Thiosulfate <=> Sulfite. Thiosulfate + Cyanide ion <=> Sulfite + Thiocyanate (R01931, EC 2.8.1.1). Catalysed by thiosulfate/3-mercaptopyruvate sulfurtransferase: HISP_13290, HISP_13295.
* UDP-glucose <=> UDP-glucuronate. UDP-glucose + H2O + 2 NAD+ <=> UDP-glucuronate + 2 NADH + 2 H+ (R00286, EC 1.1.1.22). Catalysed by UDPglucose 6-dehydrogenase: HISP_02530.
* O-Phospho-L-serine <=> L-Serine. O-Phospho-L-serine + H2O <=> L-Serine + Orthophosphate (R00582, EC 3.1.3.3). Catalysed by phosphoserine phosphatase: HISP_00030, HISP_19270.
* Ethanol <=> Acetaldehyde. Ethanol + NAD+ <=> Acetaldehyde + NADH + H+ (R00754, EC 1.1.1.1). Catalysed by alcohol dehydrogenase: HISP_04840.
* D-Fructose <=> D-Fructose 1-phosphate. ATP + D-Fructose <=> ADP + D-Fructose 1-phosphate (R00866, EC 2.7.1.3). Catalysed by ketohexokinase: HISP_05535.
* D-Fructose 1-phosphate <=> Glycerone phosphate. D-Fructose 1-phosphate <=> Glycerone phosphate + D-Glyceraldehyde (R02568, EC 4.1.2.13). Catalysed by fructose-bisphosphate aldolase, class I: HISP_05540; fructose-bisphosphate aldolase / 2-amino-3,7-dideoxy-D-threo-hept-6-ulosonate synthase: HISP_12200.
* beta-D-Glucose <=> beta-D-Glucose 6-phosphate. ATP + beta-D-Glucose <=> ADP + beta-D-Glucose 6-phosphate (R01600, EC 2.7.1.2). Catalysed by glucokinase: HISP_06430.
* alpha-D-Glucose <=> alpha-D-Glucose 6-phosphate. ATP + alpha-D-Glucose <=> ADP + alpha-D-Glucose 6-phosphate (R01786, EC 2.7.1.2). Catalysed by glucokinase: HISP_06430.
* D-Glucose 1-phosphate <=> alpha-D-Glucose 6-phosphate (R00959, EC 5.4.2.2). Catalysed by phosphomannomutase / phosphoglucomutase: HISP_15010.
* Benzoyl phosphate <=> Benzoate. Benzoyl phosphate + H2O <=> Benzoate + Orthophosphate (R01421, EC 3.6.1.7). Catalysed by acylphosphatase: HISP_09030.
* L-Homoserine <=> O-Phospho-L-homoserine. ATP + L-Homoserine <=> ADP + O-Phospho-L-homoserine (R01771, EC 2.7.1.39). Catalysed by homoserine kinase: HISP_03035.
* O-Phospho-L-homoserine <=> L-Threonine. O-Phospho-L-homoserine + H2O <=> L-Threonine + Orthophosphate (R01466, EC 4.2.3.1). Catalysed by threonine synthase: HISP_03730, HISP_14975, HISP_15655, HISP_19660.
* L-Homoserine <=> L-Aspartate 4-semialdehyde. L-Homoserine + NAD+ <=> L-Aspartate 4-semialdehyde + NADH + H+ (R01773, EC 1.1.1.3). Catalysed by homoserine dehydrogenase: HISP_14450.
* L-Homoserine <=> L-Aspartate 4-semialdehyde. L-Homoserine + NADP+ <=> L-Aspartate 4-semialdehyde + NADPH + H+ (R01775, EC 1.1.1.3). Catalysed by homoserine dehydrogenase: HISP_14450.
* L-Homoserine <=> O-Succinyl-L-homoserine. Succinyl-CoA + L-Homoserine <=> CoA + O-Succinyl-L-homoserine (R01777, EC 2.3.1.46). Catalysed by homoserine O-acetyltransferase/O-succinyltransferase: HISP_01685.
* Pectin <=> Pectate. Pectin + n H2O <=> n Methanol + Pectate (R02362, EC 3.1.1.11). Catalysed by pectinesterase: HISP_06540.
* L-Rhamnulose <=> L-Rhamnulose 1-phosphate. ATP + L-Rhamnulose <=> ADP + L-Rhamnulose 1-phosphate (R03014, EC 2.7.1.5). Catalysed by rhamnulokinase: HISP_18875.
* N-Succinyl-LL-2,6-diaminoheptanedioate <=> LL-2,6-Diaminoheptanedioate. N-Succinyl-LL-2,6-diaminoheptanedioate + H2O <=> Succinate + LL-2,6-Diaminoheptanedioate (R02734, EC 3.5.1.18). Catalysed by succinyl-diaminopimelate desuccinylase: HISP_04860, HISP_18510.
* meso-2,6-Diaminoheptanedioate <=> L-Lysine. meso-2,6-Diaminoheptanedioate <=> L-Lysine + CO2 (R00451, EC 4.1.1.20). Catalysed by diaminopimelate decarboxylase: HISP_04865.
* D-Fructose <=> D-Fructose 1-phosphate. Protein N(pi)-phospho-L-histidine + D-Fructose <=> Protein histidine + D-Fructose 1-phosphate (R03232, EC 2.7.1.202). Catalysed by fructose PTS system EIIA component: HISP_19055; fructose PTS system EIIB component: HISP_19040; fructose PTS system EIIBC or EIIC component: HISP_19060.
* 7-Methyl-3-oxo-6-octenoyl-CoA <=> 5-Methylhex-4-enoyl-CoA + Acetyl-CoA. 7-Methyl-3-oxo-6-octenoyl-CoA + CoA <=> 5-Methylhex-4-enoyl-CoA + Acetyl-CoA (R08091, EC 2.3.1.16). Catalysed by acetyl-CoA acyltransferase: HISP_00555, HISP_16995.
* 5-Methyl-3-oxo-4-hexenoyl-CoA <=> 3-Methylcrotonyl-CoA. 5-Methyl-3-oxo-4-hexenoyl-CoA + CoA <=> 3-Methylcrotonyl-CoA + Acetyl-CoA (R08095, EC 2.3.1.16). Catalysed by acetyl-CoA acyltransferase: HISP_00555, HISP_16995.
* 2,3,4,5-Tetrahydrodipicolinate <=> (2S,4S)-4-Hydroxy-2,3,4,5-tetrahydrodipicolinate. 2,3,4,5-Tetrahydrodipicolinate + NAD+ + H2O <=> (2S,4S)-4-Hydroxy-2,3,4,5-tetrahydrodipicolinate + NADH + H+ (R04198, EC 1.17.1.8). Catalysed by 4-hydroxy-tetrahydrodipicolinate reductase: HISP_04895.
* 2,3,4,5-Tetrahydrodipicolinate <=> (2S,4S)-4-Hydroxy-2,3,4,5-tetrahydrodipicolinate. 2,3,4,5-Tetrahydrodipicolinate + NADP+ + H2O <=> (2S,4S)-4-Hydroxy-2,3,4,5-tetrahydrodipicolinate + NADPH + H+ (R04199, EC 1.17.1.8). Catalysed by 4-hydroxy-tetrahydrodipicolinate reductase: HISP_04895.
* 2,3,4,5-Tetrahydrodipicolinate <=> N-Succinyl-2-L-amino-6-oxoheptanedioate. Succinyl-CoA + 2,3,4,5-Tetrahydrodipicolinate + H2O <=> CoA + N-Succinyl-2-L-amino-6-oxoheptanedioate (R04365, EC 2.3.1.117). Catalysed by 2,3,4,5-tetrahydropyridine-2,6-dicarboxylate N-succinyltransferase: HISP_04890.
* 3-Sulfocatechol <=> 2-Hydroxymuconate. 3-Sulfocatechol + Oxygen + H2O <=> 2-Hydroxymuconate + Sulfite (R07795, EC 1.13.11.2). Catalysed by catechol 2,3-dioxygenase: HISP_09010.
* Chloroacetaldehyde <=> Chloroacetic acid. Chloroacetaldehyde + NAD+ + H2O <=> Chloroacetic acid + NADH + H+ (R05286, EC 1.2.1.3). Catalysed by aldehyde dehydrogenase (NAD+): HISP_04880, HISP_12640, HISP_14760, HISP_17025.
* Chloroacetic acid <=> Glycolate. Chloroacetic acid + H2O <=> Glycolate + Hydrochloric acid (R05287, EC 3.8.1.2). Catalysed by 2-haloacid dehalogenase: HISP_05075.
* trans-3-Chloro-2-propene-1-ol <=> trans-3-Chloroallyl aldehyde. trans-3-Chloro-2-propene-1-ol + NAD+ <=> trans-3-Chloroallyl aldehyde + NADH + H+ (R05233, EC 1.1.1.1). Catalysed by alcohol dehydrogenase: HISP_04840.
* trans-3-Chloroallyl aldehyde <=> trans-3-Chloroacrylic acid. trans-3-Chloroallyl aldehyde + H2O <=> trans-3-Chloroacrylic acid + 2 H+ (R05237, EC 1.2.1.3). Catalysed by aldehyde dehydrogenase (NAD+): HISP_04880, HISP_12640, HISP_14760, HISP_17025.
* cis-3-Chloro-2-propene-1-ol <=> cis-3-Chloroallyl aldehyde. cis-3-Chloro-2-propene-1-ol + NAD+ <=> cis-3-Chloroallyl aldehyde + NADH + H+ (R05234, EC 1.1.1.1). Catalysed by alcohol dehydrogenase: HISP_04840.
* cis-3-Chloroallyl aldehyde <=> cis-3-Chloroacrylic acid. cis-3-Chloroallyl aldehyde + H2O <=> cis-3-Chloroacrylic acid + 2 H+ (R05238, EC 1.2.1.3). Catalysed by aldehyde dehydrogenase (NAD+): HISP_04880, HISP_12640, HISP_14760, HISP_17025.
* 3-Vinylcatechol <=> 2-Hydroxy-6-oxoocta-2,4,7-trienoate. 3-Vinylcatechol + Oxygen <=> 2-Hydroxy-6-oxoocta-2,4,7-trienoate (R05404, EC 1.13.11.2). Catalysed by catechol 2,3-dioxygenase: HISP_09010.
* Benzoylacetyl-CoA <=> Benzoyl-CoA. Benzoylacetyl-CoA + CoA <=> Benzoyl-CoA + Acetyl-CoA (R05506, EC 2.3.1.16). Catalysed by acetyl-CoA acyltransferase: HISP_00555, HISP_16995.
* 4-Chlorocatechol <=> 5-Chloro-2-hydroxymuconic semialdehyde. 4-Chlorocatechol + Oxygen <=> 5-Chloro-2-hydroxymuconic semialdehyde (R05406, EC 1.13.11.2). Catalysed by catechol 2,3-dioxygenase: HISP_09010.
* 1-Hydroxymethylnaphthalene <=> 1-Naphthaldehyde. 1-Hydroxymethylnaphthalene + NAD+ <=> 1-Naphthaldehyde + NADH + H+ (R06917, EC 1.1.1.1). Catalysed by alcohol dehydrogenase: HISP_04840.
* (2-Naphthyl)methanol <=> 2-Naphthaldehyde. (2-Naphthyl)methanol + NAD+ <=> 2-Naphthaldehyde + NADH + H+ (R06927, EC 1.1.1.1). Catalysed by alcohol dehydrogenase: HISP_04840.
* 2-Phenylacetamide <=> Phenylacetic acid. 2-Phenylacetamide + H2O <=> Phenylacetic acid + Ammonia (R02540, EC 3.5.1.4). Catalysed by amidase: HISP_17325.
* Benzamide <=> Benzoate. Benzamide + H2O <=> Benzoate + Ammonia (R05590, EC 3.5.1.4). Catalysed by amidase: HISP_17325.
* 2,4-Diamino-6-nitrotoluene <=> 2,4-Diamino-6-hydroxylaminotoluene (R08034, EC 1.2.7.1). Catalysed by pyruvate ferredoxin oxidoreductase alpha subunit: HISP_09490; pyruvate ferredoxin oxidoreductase beta subunit: HISP_09495.
* D-Glucosaminate-6-phosphate <=> 2-Dehydro-3-deoxy-6-phospho-D-gluconate. D-Glucosaminate-6-phosphate <=> 2-Dehydro-3-deoxy-6-phospho-D-gluconate + Ammonia (R10408, EC 4.3.1.29). Catalysed by D-glucosaminate-6-phosphate ammonia-lyase: HISP_16930.
* 3,24-Dioxocholest-4-en-26-oyl-CoA <=> 3-Oxochol-4-en-24-oyl-CoA. 3,24-Dioxocholest-4-en-26-oyl-CoA + CoA <=> 3-Oxochol-4-en-24-oyl-CoA + Propanoyl-CoA (R13467, EC 2.3.1.16). Catalysed by acetyl-CoA acyltransferase: HISP_00555, HISP_16995.
* 3,22-Dioxochol-4-en-24-oyl-CoA <=> 3-Oxopregnene-20-carboxyl-CoA. 3,22-Dioxochol-4-en-24-oyl-CoA + CoA <=> 3-Oxopregnene-20-carboxyl-CoA + Acetyl-CoA (R13471, EC 2.3.1.16). Catalysed by acetyl-CoA acyltransferase: HISP_00555, HISP_16995.
* 3-[(3aS,4S,5R,7aS)-5-Hydroxy-7a-methyl-1-oxooctahydro-1H-inden-4-yl]-3-oxopropanoyl-CoA <=> (3aS,4S,5R,7aS)-5-Hydroxy-7a-methyl-1-oxooctahydro-1H-indene-4-carboxyl-CoA + Acetyl-CoA. 3-[(3aS,4S,5R,7aS)-5-Hydroxy-7a-methyl-1-oxooctahydro-1H-inden-4-yl]-3-oxopropanoyl-CoA + CoA <=> (3aS,4S,5R,7aS)-5-Hydroxy-7a-methyl-1-oxooctahydro-1H-indene-4-carboxyl-CoA + Acetyl-CoA (R13479, EC 2.3.1.16). Catalysed by acetyl-CoA acyltransferase: HISP_00555, HISP_16995.
* 9-Carboxy-6-methyl-3,7-dioxononanoyl-CoA <=> 7-Carboxy-4-methyl-5-oxoheptanoyl-CoA. 9-Carboxy-6-methyl-3,7-dioxononanoyl-CoA + CoA <=> 7-Carboxy-4-methyl-5-oxoheptanoyl-CoA + Acetyl-CoA (R13483, EC 2.3.1.16). Catalysed by acetyl-CoA acyltransferase: HISP_00555, HISP_16995.

Other genes on the map
* HISP_07915: glucose dehydrogenase [K22969; EC 1.1.1.47]
* HISP_16885: glucose dehydrogenase [K22969; EC 1.1.1.47]
* HISP_03315: cupin [K26933; EC 4.2.99.25]

Name of this pathway: Microbial metabolism in diverse environments - Haloarcula hispanica N601
KEGG pathway hhn01120

Modules complete in this genome
* F420 biosynthesis, archaea (M00378)
* Methylaspartate cycle (M00740)
* Assimilatory nitrate reduction, nitrate => ammonia (M00531)
* CAM (Crassulacean acid metabolism), dark (M00168)
* Semi-phosphorylative Entner-Doudoroff pathway, gluconate => glycerate-3P (M00308)
* Sulfur reduction, sulfur => sulfide (M00986)

Related pathways
* Glycolysis / Gluconeogenesis; Citrate cycle (TCA cycle); Pentose phosphate pathway; Fructose and mannose metabolism; Ascorbate and aldarate metabolism; Purine metabolism; Glycine, serine and threonine metabolism; Lysine biosynthesis; Lysine degradation; Tyrosine metabolism; Phenylalanine metabolism; Chlorocyclohexane and chlorobenzene degradation; Benzoate degradation; Phosphonate and phosphinate metabolism; Inositol phosphate metabolism; Pyruvate metabolism; Xylene degradation; Chloroalkane and chloroalkene degradation; Naphthalene degradation; Aminobenzoate degradation; Glyoxylate and dicarboxylate metabolism; Styrene degradation; Methane metabolism; Carbon fixation by Calvin cycle; Other carbon fixation pathways; Vitamin B6 metabolism; Nicotinate and nicotinamide metabolism; Pinene, camphor and geraniol degradation; Nitrogen metabolism; Sulfur metabolism
